One subsystem of AGORA2 Campylobacter ureolyticus RIGS 9880, a genome-scale metabolic model of Campylobacter ureolyticus RIGS 9880, version 2.01: 10 reactions and 8 genes.

1. 3,4-Dihydroxy-2-butanone-4-phosphate synthase, EC 4.1.99.12
   D-ribulose 5-phosphate(2-) => 3,4-dihydroxy-2-butanone 4-phosphate + Formate + H+  (cytosol)
   Genes: (CUREO_RS04905 or CUREO_RS06460) and CUREO_RS04905
   MetaNetX MNXR26412

2. riboflavin synthase, EC 2.5.1.9
   4-(1-D-Ribitylamino)-5-aminouracil + 3,4-dihydroxy-2-butanone 4-phosphate => 6,7-Dimethyl-8-(1-D-ribityl)lumazine + 2 H2O + phosphate  (cytosol)
   Genes: CUREO_RS06720
   MetaNetX MNXR82301

3. riboflavin synthase, EC 2.5.1.9
   2 6,7-Dimethyl-8-(1-D-ribityl)lumazine => 4-(1-D-Ribitylamino)-5-aminouracil + Riboflavin  (cytosol)
   Genes: CUREO_RS06530
   MetaNetX MNXR84099

4. Riboflavin Kinase, EC 2.7.1.26
   ATP + Riboflavin => ADP + FMN + H+  (cytosol)
   Genes: CUREO_RS04000 and CUREO_RS04000
   KEGG R00549; MetaNetX MNXR103429

5. FMN Adenylyltransferase, EC 2.7.7.2
   ATP + FMN + H+ => FAD + Diphosphate  (cytosol)
   Genes: CUREO_RS04000 and CUREO_RS04000
   Rhea 17240; KEGG R00161; MetaNetX MNXR95501

6. Ferroxidase, EC 1.16.3.1
   4 Fe2+ + 4 H+ + O2 => 4 Fe3+ + 2 H2O  (cytosol)
   Genes: CUREO_RS05710
   MetaNetX MNXR2250

7. GTP cyclohydrolase II, EC 3.5.4.25
   GTP + 3 H2O => 2,5-Diamino-6-hydroxy-4-(5-phosphoribosylamino)-pyrimidine + Formate + 2 H+ + Diphosphate  (cytosol)
   Genes: CUREO_RS04905 or CUREO_RS06460
   MetaNetX MNXR2835

8. diaminohydroxyphosphoribosylaminopyrimidine deaminase, EC 3.5.4.26
   2,5-Diamino-6-hydroxy-4-(5-phosphoribosylamino)-pyrimidine + H2O + H+ => 5-Amino-6-(5-phosphoribosylamino)uracil + Ammonium  (cytosol)
   Genes: CUREO_RS01400 and CUREO_RS01400
   MetaNetX MNXR82287

9. 5-amino-6-(5-phosphoribosylamino)uracil reductase, EC 1.1.1.193
   5-Amino-6-(5-phosphoribosylamino)uracil + H+ + NADPH => 5-Amino-6-(5-phosphoribitylamino)uracil + NADP+  (cytosol)
   Genes: CUREO_RS01400
   MetaNetX MNXR745

10. GTP diphosphokinase, EC 2.7.6.5
   ATP + GTP => AMP + Guanosine 3-diphosphate 5-triphosphate + H+  (cytosol)
   Genes: CUREO_RS04715
   MetaNetX MNXR69192

Genes: CUREO_RS01400, CUREO_RS04905, CUREO_RS06460, CUREO_RS05710, CUREO_RS04000, CUREO_RS04715, CUREO_RS06720, CUREO_RS06530

Subsystem: Vitamin B2 metabolism